1307.4627 (emmamglass/Bacterial_Pathogens_GENRE_Database), a genome-scale metabolic model of Streptococcus suis: subsystems with one or two reactions
The model file names no subsystems; reactions are grouped by the subsystem or pathway that their identifiers have in BiGG, VMH, KEGG or MetaCyc, so a group may be only a fragment of its pathway.
The model names genes by KEGG entries, such as llm:llmg_0627. These are probably homologs, not this organism's own genes.

beta-alanine biosynthesis II
1. Propionate--Coa Ligase, EC 6.2.1.1, 6.2.1.17
   CoA + ATP + Propionate → AMP + Propionyl-CoA + PPi + H+  (cytosol)
   Genes: llm:llmg_0627

Ascorbate and aldarate metabolism
1. rxn07486, EC 2.7.1.69
   L-Ascorbate + Protein N-pros-phosphohistidine ⇌ L-Ascorbate 6-phosphate + Protein histidine  (cytosol)
   Genes: sst:SSUST3_0192 or sga:GALLO_2114 or bcir:C2I06_15950 or ssb:SSUBM407_0173 or ssui:T15_2128 or ssk:SSUD12_2033 or ssb:SSUBM407_1917 or sez:Sez_0126
2. L-ascorbate 6-phosphate lactonase, EC 3.1.1.-
   H2O + L-Ascorbate 6-phosphate ⇌ 3-keto-L-gulonate-6-phosphate  (cytosol)
   Genes: ssb:SSUBM407_1910

Carbon fixation in photosynthetic organisms
1. Transketolase, Putative, EC 2.2.1.1
   D-fructose-6-phosphate + Glyceraldehyde3-phosphate ⇌ D-Xylulose5-phosphate + D-Erythrose4-phosphate  (cytosol)
   Genes: apv:Apar_0129 or ssb:SSUBM407_0175 or ssui:T15_2119 or ssq:SSUD9_0193
2. Sedoheptulose 1,7-Bisphosphate D-Glyceraldehyde-3-Phosphate-Lyase, EC 4.1.2.-, 4.1.2.13
   D-Erythrose4-phosphate + Glycerone-phosphate ⇌ Sedoheptulose 1,7-bisphosphate  (cytosol)
   Genes: ssk:SSUD12_0326

Lipoic acid metabolism
1. ATP:lipoate adenylyltransferase, EC 2.7.7.63
   (R)-Lipoic acid + ATP → PPi + Lipoyl-AMP  (cytosol)
   Genes: ntr:B0W44_06895 or srp:SSUST1_1720
2. rxn07585, EC 2.7.7.63
   Lipoyl-AMP + Apoprotein ⇌ Protein N6-(lipoyl)lysine + AMP + 2 H+  (cytosol)
   Genes: ntr:B0W44_06895 or srp:SSUST1_1720

Flavone and flavonol biosynthesis
1. beta-D-glucuronoside glucuronosohydrolase, EC 3.2.1.31
   Luteolin 7-O-[beta-D-glucuronosyl-(1->2)-beta-D-glucuronide]-4'-O-beta-D- glucuronide + H2O ⇌ Luteolin 7-O-beta-D-diglucuronide + beta-D-Glucuronic acid  (cytosol)
   Genes: ssui:T15_0791

glycerol degradation V
1. Phosphoenolpyruvate:glycerone phosphotransferase, EC 2.7.1.121
   Phosphoenolpyruvate + Glycerone → Pyruvate + Glycerone-phosphate  (cytosol)
   Genes: ssq:SSUD9_1975 or amyc:CU254_31160 or ssq:SSUD9_1976 or ssb:SSUBM407_1821

superpathway of seleno-compound metabolism
1. O3-Acetyl-L-serine acetate-lyase (adding hydrogen sulfide), EC 2.5.1.47
   Selenide + O-Acetyl-L-serine ⇌ Selenocysteine + Acetate  (cytosol)
   Genes: sst:SSUST3_0430

Biotin metabolism
1. Biotin:CoA ligase (AMP-forming), EC 6.2.1.11, 6.3.4.10, 6.3.4.11
   BIOT + ATP → Biotinyl-5-AMP + PPi  (cytosol)
   Genes: wci:WS105_0555 or ssu:SSU05_1625
2. Biotinyl-5'-AMP:apo-[carboxylase] ligase (AMP-forming), EC 6.3.4.10, 6.3.4.11, 6.3.4.15
   Apo-[carboxylase] + Biotinyl-5-AMP ⇌ Holo-[carboxylase] + AMP + 2 H+  (cytosol)
   Genes: wci:WS105_0555 or ssu:SSU05_1625

pyruvate fermentation to acetate and lactate I
1. Pyruvate Dehydrogenase, EC 1.2.1.-, 1.2.1.M10, 1.2.4.1
   NAD + CoA + Pyruvate ⇌ NADH + CO2 + Acetyl-CoA  (cytosol)
   Genes: ssq:SSUD9_1866 or ssq:SSUD9_1863 or ssq:SSUD9_1865 or ssb:SSUBM407_1708

Sphingolipid metabolism
1. Digalactosylceramide galactohydrolase, EC 3.2.1.22
   Digalactosylceramide + H2O ⇌ beta D-Galactose + Cerebroside  (cytosol)
   Genes: ssui:T15_0159 or tpi:TREPR_1966 or ssb:SSUBM407_1450
2. R06099, EC 3.2.1.23
   LacCer + H2O ⇌ Glucocerebroside + alpha-D-Galactose  (cytosol)
   Genes: pbk:Back11_57910 or snu:SPNA45_00990

Naphthalene degradation
1. Alcohol:Nad+ Oxidoreductase, EC 1.1.1.1
   (2-Naphthyl)methanol + NAD ⇌ 2-Naphthaldehyde + NADH + H+  (cytosol)
   Genes: sst:SSUST3_0283 or ssi:SSU1217 or lpl:lp_0082 or ssq:SSUD9_0306 or snv:SPNINV200_19680 or ssq:SSUD9_1180
2. 1-Hydroxymethylnaphthalene:Nad+ Oxidoreductase, EC 1.1.1.1
   1-Naphthalenemethanol + NAD ⇌ 1-Naphthaldehyde + NADH + H+  (cytosol)
   Genes: sst:SSUST3_0283 or ssi:SSU1217 or lpl:lp_0082 or ssq:SSUD9_0306 or snv:SPNINV200_19680 or ssq:SSUD9_1180

Tyrosine metabolism
1. 3,4-Dihydroxyphenylglycolaldehyde Reductase, EC 1.1.1.1
   3,4-Dihydroxymandelaldehyde + NADH + H+ ⇌ 3,4-Dihydroxyphenylethyleneglycol + NAD  (cytosol)
   Genes: sst:SSUST3_0283 or ssi:SSU1217 or lpl:lp_0082 or ssq:SSUD9_0306 or snv:SPNINV200_19680 or ssq:SSUD9_1180

enterobacterial common antigen biosynthesis
1. Udp-N-Acetyl-D-Glucosamine:Undecaprenyl-Phosphate N-Acetyl-D-Glucosamine Phosphotransferase, EC 2.7.8.33
   UDP-N-acetylglucosamine + Undecaprenylphosphate ⇌ Undecaprenyl diphospho N-acetyl-glucosamine + UMP  (cytosol)
   Genes: sst:SSUST3_1726

lactose degradation II
1. 3-Ketolactose Hydrolase, EC 3.2.1.23
   3-Ketolactose + H2O ⇌ 3-Keto-beta-D-galactose + beta-D-Glucose  (cytosol)
   Genes: pbk:Back11_57910 or snu:SPNA45_00990

Arachidonic acid metabolism
1. Glutathione: 15-HPETE oxidoreductase, EC 1.11.1.9
   15(S)-HPETE + 2 GSH → Oxidized glutathione + 15(S)-HETE + H2O  (cytosol)
   Genes: ssq:SSUD9_0814
2. Glutathione: 5-HPETE oxidoreductase, EC 1.11.1.9
   5(S)-HPETE + 2 GSH → 5-HETE + H2O + Oxidized glutathione  (cytosol)
   Genes: ssq:SSUD9_0814

Lipopolysaccharide biosynthesis
1. Udp-2,3-Bis(3-Hydroxytetradecanoyl)Glucosamine:2,3-Bis-(3-Hydroxytetradecanoyl)-Alpha-D-Glucosaminyl-1-Phosphate 2,3-Bis(3-Hydroxytetradecanoyl)-Glucosaminyltransferase, EC 2.4.1.182
   UDP-2,3-bis(3-hydroxytetradecanoyl)glucosamine + Lipid X ⇌ Lipid A disaccharide + UDP  (cytosol)
   Genes: bacc:BRDCF_p905
2. CTP:3-deoxy-D-manno-octulosonate cytidylyltransferase, EC 2.7.7.38
   KDO + CTP → CMP-KDO + PPi + H+  (cytosol)
   Genes: lyj:FKV23_08795

Biosynthesis of unsaturated fatty acids
1. rxn07573, EC 1.1.1.-
   3-Oxostearoyl-CoA + NADPH + H+ ⇌ 3-Hydroxystearoyl-CoA + NADP  (cytosol)
   Genes: pser:ABRG53_3165 or sst:SSUST3_1638 or ssk:SSUD12_1543

Cyanoamino acid metabolism
1. (R)-Prunasin beta-D-glucohydrolase, EC 3.2.1.118
   H2O + (R)-Prunasin ⇌ Mandelonitrile + ALPHA-D-GLUCOSE  (cytosol)
   Genes: blg:BIL_19840 or noa:BKM31_32915 or ssui:T15_2202 or ssb:SSUBM407_1992 or ssu:SSU05_2145 or mfol:DXT68_14260
2. amygdalin beta-glucosidase, EC 3.2.1.117
   (R)-Prunasin + ALPHA-D-GLUCOSE ⇌ (R)-Amygdalin + H2O  (cytosol)
   Genes: blg:BIL_19840 or noa:BKM31_32915 or ssui:T15_2202 or ssb:SSUBM407_1992 or ssu:SSU05_2145 or mfol:DXT68_14260

Phenylpropanoid biosynthesis
1. Beta-D-Glucosyl-2-Coumarinate Glucohydrolase, EC 3.2.1.21
   beta-D-Glucosyl-2-coumarinate + H2O ⇌ 2-Coumarinate + beta-D-Glucose  (cytosol)
   Genes: blg:BIL_19840 or noa:BKM31_32915 or ssui:T15_2202 or ssb:SSUBM407_1992 or ssu:SSU05_2145 or mfol:DXT68_14260
2. S-Adenosyl-L-Methionine:Caffeoyl-Coa 3-O-Methyltransferase, EC 2.1.1.104
   5-Hydroxyferuloyl-CoA + S-Adenosyl-L-methionine ⇌ Sinapoyl-CoA + S-Adenosyl-homocysteine + H+  (cytosol)
   Genes: sgn:SGRA_1551

Biosynthesis of ansamycins
1. 1-deoxy-1-imino-D-erythrose 4-phosphate synthase, EC 2.2.1.1
   Aminofructose 6-phosphate + ribose-5-phosphate ⇌ Iminoerythrose 4-phosphate + Sedoheptulose7-phosphate  (cytosol)
   Genes: apv:Apar_0129 or ssb:SSUBM407_0175 or ssui:T15_2119 or ssq:SSUD9_0193

N-Glycan biosynthesis
1. GDPmannose:dolichyl-phosphate O-beta-D-mannosyltransferase, EC 2.4.1.83
   GDP-mannose + Dolichyl phosphate + H+ ⇌ Dolichyl phosphate D-mannose + GDP  (cytosol)
   Genes: mag:amb1082 or kbs:EPA93_22615 or fnu:FN1094

Styrene degradation
1. Acrylamidase, EC 3.5.1.4
   Acrylamide + H2O → Acrylate + NH3  (cytosol)
   Genes: lagg:B0E33_10030 or vei:Veis_0353 or ssut:TL13_0337

Glycosphingolipid biosynthesis - ganglio series
1. N-Acetyl-D-galactosaminyl-(N-acetylneuraminyl)-D-galactosyl-D- glucosylceramide N-acetylhexosaminohydrolase, EC 3.2.1.52
   GM2 + H2O ⇌ GM3 + N-Acetyl-beta-D-galactosamine  (cytosol)
   Genes: vig:BKP57_05100 or sst:SSUST3_0785 or ssut:TL13_1718 or stv:V470_00295

Phosphonate and phosphinate metabolism
1. acetyl-CoA:demethylphosphinothricin N-acetyltransferase, EC 2.3.1.-, 2.3.1.183
   Demethylphosphinothricin + Acetyl-CoA ⇌ N-Adpt + CoA + H+  (cytosol)
   Genes: sxi:SXIM_43020

Carbon fixation pathways in prokaryotes
1. Nadh-Dependent Fumarate Reductase, EC 1.3.1.6
   NAD + Succinate ⇌ NADH + H+ + Fumarate  (cytosol)
   Genes: hth:HTH_1512

molybdenum cofactor biosynthesis
1. Adenylyl-Molybdopterin:Molybdate Molybdate Transferase (Amp-Forming), EC 2.10.1.1
   Molybdate + 5'-O-{[({[(5aR,8R,9aR)-2-amino-4-oxo-6-sulfanyl-7-sulfido-3,5,5a,8,9a,10-hexahydro-4H-pyrano[3,2-g]pteridin-8-yl]methoxy}phosphinato)oxy]phosphinato}adenosine + H+ ⇌ Mo-molybdopterin + H2O + AMP  (cytosol)
   Genes: iva:Isova_2221 or aai:AARI_04680

Penicillin and cephalosporin biosynthesis
1. Penicillin hydrolase, EC 3.5.2.6
   Penam + H2O ⇌ Penicilloic acid + H+  (cytosol)
   Genes: srp:SSUST1_0013

Butanoate metabolism
1. (S)-2-Hydroxy-2-Methyl-3-Oxobutanoate Carboxy-Lyase, EC 4.1.1.5
   H+ + (2S)-2-hydroxy-2-methyl-3-oxobutanoate → (-)-acetoin + CO2  (cytosol)
   Genes: srp:SSUST1_1392
2. butanal dehydrogenase, EC 1.2.1.10, 1.2.1.57, 1.2.1.87
   Butanal + NAD + CoA ⇌ Butyryl-CoA + NADH + H+  (cytosol)
   Genes: ssq:SSUD9_0306

Histidine metabolism
1. 5-Amino-2-oxopentanoate:2-oxoglutarate aminotransferase, EC 2.6.1.9
   imidazole acetol-phosphate + L-Glutamate ⇌ L-histidinol-phosphate + 2-Oxoglutarate  (cytosol)
   Genes: ssq:SSUD9_0970
2. L-Histidine Carboxy-Lyase (Histamine-Forming), EC 4.1.1.22, 4.1.1.28
   H+ + L-Histidine → Histamine + CO2  (cytosol)

trehalose degradation I (low osmolarity)
1. R06113, EC 3.2.1.122, 3.2.1.93
   H2O + Trehalose 6-phosphate ⇌ beta-D-Glucose + beta-D-Glucose 6-phosphate  (cytosol)
   Genes: ssq:SSUD9_0232

cyanate degradation
1. Carbonic acid hydro-lyase, EC 4.2.1.1
   H+ + H2CO3 ⇌ H2O + CO2  (cytosol)
   Genes: sst:SSUST3_1880

Synthesis and degradation of ketone bodies
1. Hydroxymethylglutaryl Coa Synthase, Mitochondrial, EC 2.3.3.10, 4.1.3.5
   H2O + Acetyl-CoA + Acetoacetyl-CoA → CoA + H+ + HMG-CoA  (cytosol)
   Genes: sst:SSUST3_1487

Xylene degradation
1. 2-Hydroxy-5-Methyl-Cis,Cis-Muconate 2-Oxo-5-Methyl-Cis-Muconate Isomerase, EC 5.3.2.-
   2-Hydroxy-5-methyl-cis,cis-muconate ⇌ 2-Oxo-5-methyl-cis-muconate  (cytosol)
   Genes: ssb:SSUBM407_1049

Zeatin biosynthesis
1. delta2-isopentenyl-diphosphate:tRNA isopentenyltransferase, EC 2.5.1.75
   tRNA + DMAPP ⇌ tRNA containing 6-isopentenyladenosine + PPi  (cytosol)
   Genes: ssut:TL13_0680

Fluorobenzoate degradation
1. 5-fluoromuconolactone lactonohydrolase, EC 3.1.1.45
   5-Fluoromuconolactone + H2O ⇌ F- + 2 H+ + Maleylacetate  (cytosol)
   Genes: llu:AKJ09_01258
2. 4-fluoromuconolactone lactonohydrolase, EC 3.1.1.45
   4-Fluoromuconolactone + H2O ⇌ 2 H+ + F- + Maleylacetate  (cytosol)
   Genes: llu:AKJ09_01258

Toluene degradation
1. Dienelactone Hydrolase, EC 3.1.1.45
   2-Chloro-5-methyl-cis-dienelactone + H2O ⇌ 2-Chloro-5-methylmaleylacetate + H+  (cytosol)
   Genes: llu:AKJ09_01258
2. Dienelactone Hydrolase, EC 3.1.1.45
   3-Chloro-2-methylmaleylacetate + H+ → 3-Chloro-2-methyldienelactone + H2O  (cytosol)
   Genes: llu:AKJ09_01258

superpathway of cytosolic glycolysis (plants), pyruvate dehydrogenase and TCA cycle
1. 2-Oxoglutarate dehydrogenase complex, EC 1.2.1.M9, 1.2.4.2, 1.8.1.4
   NAD + CoA + 2-Oxoglutarate ⇌ NADH + CO2 + Succinyl-CoA  (cytosol)
   Genes: ssq:SSUD9_1863

beta-Alanine metabolism
1. 3-Hydroxypropionyl-CoA hydro-lyase, EC 4.2.1.116, 4.2.1.17
   3-Hydroxypropanoyl-CoA ⇌ Acrylyl-CoA + H2O  (cytosol)
   Genes: dex:HWD60_13890

unsaturated, even numbered fatty acid beta-oxidation
1. Atech2, EC 4.2.1.119, 4.2.1.17, 4.2.1.55
   3-Hydroxybutanoyl-CoA ⇌ H2O + Crotonyl-CoA  (cytosol)
   Genes: dex:HWD60_13890

muropeptide degradation
1. L-alanyl-gamma-glutamate epimerase, EC 5.1.1.-, 5.1.1.20
   L-alanine-D-glutamate ⇌ L-alanine-L-glutamate  (cytosol)
2. L-alanyl-gamma-L-glutamate peptidase, EC 3.4.13.18
   L-alanine-L-glutamate + H2O ⇌ L-Glutamate + L-Alanine  (cytosol)

superpathway of coenzyme A biosynthesis III (mammals)
1. type III pantothenate kinase, EC 2.7.1.33
   ADP + H+ → ATP + PAN  (cytosol)

pyridoxal 5'-phosphate biosynthesis II
1. Pyridoxal 5'-Phosphate Synthase (Glutamine Hydrolyzing), EC 4.3.3.6
   L-Glutamine + ribose-5-phosphate + Glyceraldehyde3-phosphate → 3 H2O + Phosphate + Pyridoxal phosphate + L-Glutamate + H+  (cytosol)

iron reduction and absorption
1. RXN-9458.ce
   2 Fe2+ [extracellular] ⇌ 2 Fe2+ [cytosol]

hydrogen sulfide biosynthesis II (mammalian)
1. rxn45238_c
   L-Cysteine ⇌ H2S + (2R)-2-azaniumyl-4-{[(2R)-2-azaniumyl-2-carboxylatoethyl]sulfanyl}butanoate  (cytosol)

lovastatin biosynthesis
1. Acyl-Coa:Malonyl-Coa C-Acyltransferase (Decarboxylating, Oxoacyl- And Enoyl-Reducing, Thioester-Hydrolysing), EC 2.3.1.161
   11 NADPH + S-Adenosyl-L-methionine + Acetyl-CoA + 18 H+ + 8 Malonyl-CoA → Dihydromonacolin L + 6 H2O + 11 NADP + 9 CoA + 8 CO2 + S-Adenosyl-homocysteine  (cytosol)

peptidoglycan biosynthesis II (staphylococci)
1. rxn44448_c
   2 [N-acetylglucosamine-N-acetylmuramoyl-L-alanyl-D-glutamyl-L-lysyl-(Gly5)-D-alanyl-D-alanine]2 diphospho-undecaprenyl ⇌ N-acetylglucosamine--N-acetylmuramoyl-(tetrapeptide) diphospho-undecaprenol dimer with D,D cross-link (S. aureus) + D-Alanine  (cytosol)
2. RXN-11065, EC 3.4.16.4
   3 H2O + 2 [N-acetylglucosamine-N-acetylmuramoyl-L-alanyl-D-glutamyl-L-lysyl-(Gly5)-D-alanyl-D-alanine]2 diphospho-undecaprenyl → 4 D-Alanine + Bactoprenyl diphosphate + N-acetylglucosamine--N-acetylmuramoyl-(tetrapeptide) diphospho-undecaprenol dimer with D,D cross-link (S. aureus)  (cytosol)

L-proline biosynthesis II (from arginine)
1. L-Citrulline N5-carbamoyldihydrolase, EC 3.5.1.20
   H2O + 2 H+ + Citrulline ⇌ CO2 + NH3 + Ornithine  (cytosol)

superpathway of fatty acid biosynthesis II (plant)
1. 3-oxo-stearoyl-[acyl-carrier protein] synthase, EC 2.3.1.41
   2 H+ + Malonyl-CoA + Palmitoyl-ACP ⇌ CoA + CO2 + 3-Oxostearoyl-[acp]  (cytosol)

poly(glycerol phosphate) wall teichoic acid biosynthesis
1. CDPglycerol:poly(glycerophosphate) glycerophosphotransferase, EC 2.7.8.12
   CMP → CDPglycerol  (cytosol)

poly(ribitol phosphate) wall teichoic acid biosynthesis I (B. subtilis)
1. Udp-N-Acetyl-D-Mannosamine:N-Acetyl-Beta-D-Glucosaminyldiphosphoundecaprenol Beta-1,4-N-Acetylmannosaminyltransferase, EC 2.4.1.187
   Undecaprenyl diphospho N-acetyl-glucosamine + UDP-N-acetyl-D-mannosamine ⇌ N-Acetyl-beta-D-mannosaminyl-1,4-N-acetyl-D- glucosaminyldiphosphoundecaprenol + UDP  (cytosol)

nitrite-dependent anaerobic methane oxidation
1. R09996
   2 NO ⇌ N2 + O2  (cytosol)

hydrogen production I
1. bifurcating [FeFe] hydrogenase, EC 1.12.1.4
   2 H2 + 2 Oxidized-ferredoxins + NAD ⇌ 2 Reduced-ferredoxins + NADH + 3 H+  (cytosol)

nitrogen fixation II (flavodoxin)
1. Reduced Flavodoxin:Dinitrogen Oxidoreductase (Atp-Hydrolysing), EC 1.19.6.1
   H2O + ATP + 7 H+ + N2 + 6 Reduced-flavodoxins ⇌ ADP + Phosphate + 2 NH3 + 6 Oxidized-flavodoxins  (cytosol)

archaetidylserine and archaetidylethanolamine biosynthesis
1. rxn45744_c
   16 Oxidized-ferredoxins + (2S)-2,3-bis{[(3R,7R,11R)-3,7,11,15-tetramethylhexadecyl]oxy}propyl phosphate ⇌ 16 H+ + 2,3-Bis-O-(geranylgeranyl)glycerol 1-phosphate + 16 Reduced-ferredoxins  (cytosol)